A KEGG organism pathway
Organism: Bartonella tribocorum CIP 105476 (Prokaryotes > Bacteria > Alphaproteobacteria > Bartonella)
Derived from the reference map by orthology, which does not show that the pathway is active here.

Reaction sequence 1
Step 1: L-Aspartate => 4-Phospho-L-aspartate. ATP + L-Aspartate <=> ADP + 4-Phospho-L-aspartate (R00480, EC 2.7.2.4). Catalysed by aspartate kinase: lysC (BT_0613).
Step 2: 4-Phospho-L-aspartate => L-Aspartate 4-semialdehyde. L-Aspartate 4-semialdehyde + Orthophosphate + NADP+ <=> 4-Phospho-L-aspartate + NADPH + H+ (R02291, EC 1.2.1.11). Catalysed by aspartate-semialdehyde dehydrogenase: asd (BT_1768).
Step 3: L-Aspartate 4-semialdehyde => (2S,4S)-4-Hydroxy-2,3,4,5-tetrahydrodipicolinate. L-Aspartate 4-semialdehyde + Pyruvate <=> (2S,4S)-4-Hydroxy-2,3,4,5-tetrahydrodipicolinate + H2O (R10147, EC 4.3.3.7). Catalysed by 4-hydroxy-tetrahydrodipicolinate synthase: BT_0777.
Step 4: (2S,4S)-4-Hydroxy-2,3,4,5-tetrahydrodipicolinate => 2,3,4,5-Tetrahydrodipicolinate. 2,3,4,5-Tetrahydrodipicolinate + NAD+ + H2O <=> (2S,4S)-4-Hydroxy-2,3,4,5-tetrahydrodipicolinate + NADH + H+ (R04198, EC 1.17.1.8). Catalysed by 4-hydroxy-tetrahydrodipicolinate reductase: dapB (BT_1893). Alternatively: 2,3,4,5-Tetrahydrodipicolinate + NADP+ + H2O <=> (2S,4S)-4-Hydroxy-2,3,4,5-tetrahydrodipicolinate + NADPH + H+ (R04199, EC 1.17.1.8). Catalysed by 4-hydroxy-tetrahydrodipicolinate reductase: dapB.
Step 5: 2,3,4,5-Tetrahydrodipicolinate => N-Succinyl-2-L-amino-6-oxoheptanedioate. Succinyl-CoA + 2,3,4,5-Tetrahydrodipicolinate + H2O <=> CoA + N-Succinyl-2-L-amino-6-oxoheptanedioate (R04365, EC 2.3.1.117). Catalysed by 2,3,4,5-tetrahydropyridine-2,6-dicarboxylate N-succinyltransferase: dapD (BT_0075).
Step 6: N-Succinyl-2-L-amino-6-oxoheptanedioate => N-Succinyl-LL-2,6-diaminoheptanedioate. N-Succinyl-LL-2,6-diaminoheptanedioate + 2-Oxoglutarate <=> N-Succinyl-2-L-amino-6-oxoheptanedioate + L-Glutamate (R04475, EC 2.6.1.17). Catalysed by acetylornithine/N-succinyldiaminopimelate aminotransferase: argD (BT_0115).
Step 7: N-Succinyl-LL-2,6-diaminoheptanedioate => LL-2,6-Diaminoheptanedioate. N-Succinyl-LL-2,6-diaminoheptanedioate + H2O <=> Succinate + LL-2,6-Diaminoheptanedioate (R02734, EC 3.5.1.18). Catalysed by succinyl-diaminopimelate desuccinylase: dapE (BT_0051).
Step 8: LL-2,6-Diaminoheptanedioate <=> meso-2,6-Diaminoheptanedioate (R02735, EC 5.1.1.7). Catalysed by diaminopimelate epimerase: dapF (BT_2682).
Step 9: meso-2,6-Diaminoheptanedioate => L-Lysine. meso-2,6-Diaminoheptanedioate <=> L-Lysine + CO2 (R00451, EC 4.1.1.20). Catalysed by diaminopimelate decarboxylase: lysA (BT_2591).

Reaction sequence 2
Step 1: Phosphoenolpyruvate + D-Erythrose 4-phosphate => 2-Dehydro-3-deoxy-D-arabino-heptonate 7-phosphate. Phosphoenolpyruvate + D-Erythrose 4-phosphate + H2O <=> 2-Dehydro-3-deoxy-D-arabino-heptonate 7-phosphate + Orthophosphate (R01826, EC 2.5.1.54). Catalysed by 3-deoxy-7-phosphoheptulonate synthase: dhs (BT_0936).
Step 2: 2-Dehydro-3-deoxy-D-arabino-heptonate 7-phosphate => 3-Dehydroquinate. 2-Dehydro-3-deoxy-D-arabino-heptonate 7-phosphate <=> 3-Dehydroquinate + Orthophosphate (R03083, EC 4.2.3.4). Catalysed by 3-dehydroquinate synthase: aroB (BT_2662).
Step 3: 3-Dehydroquinate => 3-Dehydroshikimate. 3-Dehydroquinate <=> 3-Dehydroshikimate + H2O (R03084, EC 4.2.1.10). Catalysed by 3-dehydroquinate dehydratase II: aroQ (BT_0132).
Step 4: 3-Dehydroshikimate => Shikimate. Shikimate + NADP+ <=> 3-Dehydroshikimate + NADPH + H+ (R02413, EC 1.1.1.25). Catalysed by shikimate dehydrogenase: aroE (BT_0003).
Step 5: Shikimate => Shikimate 3-phosphate. ATP + Shikimate <=> ADP + Shikimate 3-phosphate (R02412, EC 2.7.1.71). Catalysed by shikimate kinase: aroK (BT_2661).
Step 6: Shikimate 3-phosphate => 5-O-(1-Carboxyvinyl)-3-phosphoshikimate. Phosphoenolpyruvate + Shikimate 3-phosphate <=> Orthophosphate + 5-O-(1-Carboxyvinyl)-3-phosphoshikimate (R03460, EC 2.5.1.19). Catalysed by 3-phosphoshikimate 1-carboxyvinyltransferase: aroA (BT_0084).
Step 7: 5-O-(1-Carboxyvinyl)-3-phosphoshikimate => Chorismate. 5-O-(1-Carboxyvinyl)-3-phosphoshikimate <=> Chorismate + Orthophosphate (R01714, EC 4.2.3.5). Catalysed by chorismate synthase: aroC (BT_0645).

Reaction sequence 3
Step 1: Glycerone phosphate <=> D-Glyceraldehyde 3-phosphate. D-Glyceraldehyde 3-phosphate <=> Glycerone phosphate (R01015, EC 5.3.1.1). Catalysed by triosephosphate isomerase (TIM): tpiA (BT_0852).
Step 2: D-Glyceraldehyde 3-phosphate <=> 3-Phospho-D-glyceroyl phosphate. D-Glyceraldehyde 3-phosphate + Orthophosphate + NAD+ <=> 3-Phospho-D-glyceroyl phosphate + NADH + H+ (R01061, EC 1.2.1.12). Catalysed by glyceraldehyde 3-phosphate dehydrogenase (phosphorylating): gapA (BT_2420).
Step 3: 3-Phospho-D-glyceroyl phosphate <=> 3-Phospho-D-glycerate. ATP + 3-Phospho-D-glycerate <=> ADP + 3-Phospho-D-glyceroyl phosphate (R01512, EC 2.7.2.3). Catalysed by phosphoglycerate kinase: pgk (BT_2417).
Step 4: 3-Phospho-D-glycerate <=> 2-Phospho-D-glycerate. 2-Phospho-D-glycerate <=> 3-Phospho-D-glycerate (R01518, EC 5.4.2.11). Catalysed by 2,3-bisphosphoglycerate-dependent phosphoglycerate mutase: gpmA (BT_1894).
Step 5: 2-Phospho-D-glycerate <=> Phosphoenolpyruvate. 2-Phospho-D-glycerate <=> Phosphoenolpyruvate + H2O (R00658, EC 4.2.1.11). Catalysed by enolase 1/2/3: eno (BT_0856).
Step 6: Phosphoenolpyruvate => Pyruvate. ATP + Pyruvate <=> ADP + Phosphoenolpyruvate (R00200, EC 2.7.1.40). Catalysed by pyruvate kinase: pykA (BT_2430).

Reaction sequence 4
Step 1: L-Aspartate => 4-Phospho-L-aspartate. Reaction R00480 (lysC), as in step 1 of reaction sequence 1.
Step 2: 4-Phospho-L-aspartate => L-Aspartate 4-semialdehyde. Reaction R02291 (asd), as in step 2 of reaction sequence 1.
Step 3: L-Aspartate 4-semialdehyde => L-Homoserine. L-Homoserine + NAD+ <=> L-Aspartate 4-semialdehyde + NADH + H+ (R01773, EC 1.1.1.3). Catalysed by homoserine dehydrogenase: hom (BT_1379). Alternatively: L-Homoserine + NADP+ <=> L-Aspartate 4-semialdehyde + NADPH + H+ (R01775, EC 1.1.1.3). Catalysed by homoserine dehydrogenase: hom.
Step 4: L-Homoserine => O-Phospho-L-homoserine. ATP + L-Homoserine <=> ADP + O-Phospho-L-homoserine (R01771, EC 2.7.1.39). Catalysed by homoserine kinase type II: thrB (BT_0656).
Step 5: O-Phospho-L-homoserine => L-Threonine. O-Phospho-L-homoserine + H2O <=> L-Threonine + Orthophosphate (R01466, EC 4.2.3.1). Catalysed by threonine synthase: thrC (BT_0663).

Reaction sequence 5
Step 1: L-Glutamate => N-Acetyl-L-glutamate. Acetyl-CoA + L-Glutamate <=> CoA + N-Acetyl-L-glutamate (R00259, EC 2.3.1.1). Catalysed by glutamate N-acetyltransferase / amino-acid N-acetyltransferase: argJ (BT_0219).
Step 2: N-Acetyl-L-glutamate => N-Acetyl-L-glutamate 5-phosphate. ATP + N-Acetyl-L-glutamate <=> ADP + N-Acetyl-L-glutamate 5-phosphate (R02649, EC 2.7.2.8). Catalysed by acetylglutamate kinase: argB (BT_0069).
Step 3: N-Acetyl-L-glutamate 5-phosphate => N-Acetyl-L-glutamate 5-semialdehyde. N-Acetyl-L-glutamate 5-semialdehyde + Orthophosphate + NADP+ <=> N-Acetyl-L-glutamate 5-phosphate + NADPH + H+ (R03443, EC 1.2.1.38). Catalysed by N-acetyl-gamma-glutamyl-phosphate reductase: argC (BT_1319).
Step 4: N-Acetyl-L-glutamate 5-semialdehyde => N-Acetylornithine. N-Acetylornithine + 2-Oxoglutarate <=> N-Acetyl-L-glutamate 5-semialdehyde + L-Glutamate (R02283, EC 2.6.1.11). Catalysed by acetylornithine/N-succinyldiaminopimelate aminotransferase: argD.
Step 5: N-Acetylornithine => L-Ornithine. N-Acetylornithine + L-Glutamate <=> L-Ornithine + N-Acetyl-L-glutamate (R02282, EC 2.3.1.35). Catalysed by glutamate N-acetyltransferase / amino-acid N-acetyltransferase: argJ.

Reaction sequence 6
Step 1: D-Fructose 6-phosphate + D-Glyceraldehyde 3-phosphate <=> D-Erythrose 4-phosphate + D-Xylulose 5-phosphate (R01067, EC 2.2.1.1). Catalysed by transketolase: tktA (BT_2422).
Step 2: D-Erythrose 4-phosphate + D-Fructose 6-phosphate <=> Sedoheptulose 7-phosphate + D-Glyceraldehyde 3-phosphate. Sedoheptulose 7-phosphate + D-Glyceraldehyde 3-phosphate <=> D-Erythrose 4-phosphate + D-Fructose 6-phosphate (R08575, EC 2.2.1.2). Catalysed by transaldolase: talC (BT_2476).
Step 3: Sedoheptulose 7-phosphate + D-Glyceraldehyde 3-phosphate <=> D-Ribose 5-phosphate + D-Xylulose 5-phosphate (R01641, EC 2.2.1.1). Catalysed by transketolase: tktA.
Step 4: D-Xylulose 5-phosphate <=> D-Ribulose 5-phosphate. D-Ribulose 5-phosphate <=> D-Xylulose 5-phosphate (R01529, EC 5.1.3.1). Catalysed by ribulose-phosphate 3-epimerase: rpe (BT_1347).
Step 5: D-Ribulose 5-phosphate <=> D-Ribose 5-phosphate. D-Ribose 5-phosphate <=> D-Ribulose 5-phosphate (R01056, EC 5.3.1.6). Catalysed by ribose 5-phosphate isomerase A: rpiA (BT_0933).

Reaction sequence 7
Step 1: Oxaloacetate + Acetyl-CoA => Citrate. Citrate + CoA <=> Acetyl-CoA + H2O + Oxaloacetate (R00351, EC 2.3.3.1). Catalysed by citrate synthase: gltA (BT_0930).
Step 2: Citrate => Isocitrate. Citrate <=> cis-Aconitate + H2O (R01325, EC 4.2.1.3). Catalysed by aconitate hydratase: acnA (BT_0126). Then: Isocitrate <=> cis-Aconitate + H2O (R01900, EC 4.2.1.3). Catalysed by aconitate hydratase: acnA. Alternatively: Citrate <=> Isocitrate (R01324, EC 4.2.1.3). Catalysed by aconitate hydratase: acnA.
Step 3: Isocitrate => 2-Oxoglutarate. Isocitrate + NADP+ <=> Oxalosuccinate + NADPH + H+ (R01899, EC 1.1.1.42). Catalysed by isocitrate dehydrogenase: icdA (BT_1381), BT_2082. Then: Oxalosuccinate <=> 2-Oxoglutarate + CO2 (R00268, EC 1.1.1.42). Catalysed by isocitrate dehydrogenase: icdA, BT_2082. Alternatively: Isocitrate + NADP+ <=> 2-Oxoglutarate + CO2 + NADPH + H+ (R00267, EC 1.1.1.42). Catalysed by isocitrate dehydrogenase: icdA, BT_2082.

Reaction sequence 8
Step 1: L-Glutamate => L-Glutamyl 5-phosphate. ATP + L-Glutamate <=> ADP + L-Glutamyl 5-phosphate (R00239, EC 2.7.2.11). Catalysed by glutamate 5-kinase: proB (BT_0173).
Step 2: L-Glutamyl 5-phosphate => L-Glutamate 5-semialdehyde. L-Glutamate 5-semialdehyde + Orthophosphate + NADP+ <=> L-Glutamyl 5-phosphate + NADPH + H+ (R03313, EC 1.2.1.41). Catalysed by glutamate-5-semialdehyde dehydrogenase: proA (BT_0174).
Step 3: L-Glutamate 5-semialdehyde => (S)-1-Pyrroline-5-carboxylate. L-Glutamate 5-semialdehyde <=> (S)-1-Pyrroline-5-carboxylate + H2O (R03314). Non-enzymatic.
Step 4: (S)-1-Pyrroline-5-carboxylate => L-Proline. L-Proline + NADP+ <=> (S)-1-Pyrroline-5-carboxylate + NADPH + H+ (R01251, EC 1.5.1.2). Catalysed by pyrroline-5-carboxylate reductase: proC (BT_1884).

Reaction sequence 9
Step 1: Carbamoyl phosphate + L-Ornithine => L-Citrulline. Carbamoyl phosphate + L-Ornithine <=> Orthophosphate + L-Citrulline (R01398, EC 2.1.3.3). Catalysed by ornithine carbamoyltransferase: argF_(fragment_1) (BT_0116), argF_(fragment_2) (BT_0117).
Step 2: L-Citrulline + L-Aspartate => N-(L-Arginino)succinate. ATP + L-Citrulline + L-Aspartate <=> AMP + Diphosphate + N-(L-Arginino)succinate (R01954, EC 6.3.4.5). Catalysed by argininosuccinate synthase: argG (BT_0022).
Step 3: N-(L-Arginino)succinate => L-Arginine + Fumarate. N-(L-Arginino)succinate <=> Fumarate + L-Arginine (R01086, EC 4.3.2.1). Catalysed by argininosuccinate lyase: argH (BT_2593).

Reaction sequence 10
Step 1: Pyruvate => (S)-2-Acetolactate. (S)-2-Acetolactate + CO2 <=> 2 Pyruvate (R00226, EC 2.2.1.6). Catalysed by acetolactate synthase I/II/III large subunit: ilvB (BT_1560).
Step 2: (S)-2-Acetolactate <=> 3-Hydroxy-3-methyl-2-oxobutanoic acid (R05071, EC 1.1.1.86). Catalysed by ketol-acid reductoisomerase: ilvC (BT_1549).
Step 3: 3-Hydroxy-3-methyl-2-oxobutanoic acid => (R)-2,3-Dihydroxy-3-methylbutanoate. (R)-2,3-Dihydroxy-3-methylbutanoate + NADP+ <=> 3-Hydroxy-3-methyl-2-oxobutanoic acid + NADPH + H+ (R04440, EC 1.1.1.86). Catalysed by ketol-acid reductoisomerase: ilvC.
* Alternative to steps 2-3: (S)-2-Acetolactate => (R)-2,3-Dihydroxy-3-methylbutanoate. (R)-2,3-Dihydroxy-3-methylbutanoate + NADP+ <=> (S)-2-Acetolactate + NADPH + H+ (R04439, EC 1.1.1.86). Catalysed by ketol-acid reductoisomerase: ilvC.
Step 4: (R)-2,3-Dihydroxy-3-methylbutanoate => 3-Methyl-2-oxobutanoic acid. (R)-2,3-Dihydroxy-3-methylbutanoate <=> 3-Methyl-2-oxobutanoic acid + H2O (R04441, EC 4.2.1.9). Catalysed by dihydroxy-acid dehydratase: ilvD (BT_0106).
Step 5: 3-Methyl-2-oxobutanoic acid <=> L-Valine. L-Valine + 2-Oxoglutarate <=> 3-Methyl-2-oxobutanoic acid + L-Glutamate (R01214, EC 2.6.1.42). Catalysed by branched-chain amino acid aminotransferase: ilvE (BT_1376).
Step 6: New starting compound: 2-Oxobutanoate => (S)-2-Aceto-2-hydroxybutanoate. Pyruvate + 2-Oxobutanoate <=> (S)-2-Aceto-2-hydroxybutanoate + CO2 (R08648, EC 2.2.1.6). Catalysed by acetolactate synthase I/II/III large subunit: ilvB.
Step 7: (S)-2-Aceto-2-hydroxybutanoate <=> (R)-3-Hydroxy-3-methyl-2-oxopentanoate (R05069, EC 1.1.1.86). Catalysed by ketol-acid reductoisomerase: ilvC.
Step 8: (R)-3-Hydroxy-3-methyl-2-oxopentanoate => (R)-2,3-Dihydroxy-3-methylpentanoate. (R)-2,3-Dihydroxy-3-methylpentanoate + NADP+ <=> (R)-3-Hydroxy-3-methyl-2-oxopentanoate + NADPH + H+ (R05068, EC 1.1.1.86). Catalysed by ketol-acid reductoisomerase: ilvC.
Step 9: (R)-2,3-Dihydroxy-3-methylpentanoate => (S)-3-Methyl-2-oxopentanoic acid. (R)-2,3-Dihydroxy-3-methylpentanoate <=> (S)-3-Methyl-2-oxopentanoic acid + H2O (R05070, EC 4.2.1.9). Catalysed by dihydroxy-acid dehydratase: ilvD.
Step 10: (S)-3-Methyl-2-oxopentanoic acid <=> L-Isoleucine. L-Isoleucine + 2-Oxoglutarate <=> (S)-3-Methyl-2-oxopentanoic acid + L-Glutamate (R02199, EC 2.6.1.42). Catalysed by branched-chain amino acid aminotransferase: ilvE.

Reaction sequence 11
Step 1: Chorismate <=> Prephenate (R01715, EC 5.4.99.5). Catalysed by chorismate mutase: BT_2574.
Step 2: Prephenate => Phenylpyruvate. Prephenate <=> Phenylpyruvate + H2O + CO2 (R01373, EC 4.2.1.51). Catalysed by prephenate dehydratase: pheA (BT_0261).
Step 3: Phenylpyruvate => L-Phenylalanine. L-Phenylalanine + 2-Oxoglutarate <=> Phenylpyruvate + L-Glutamate (R00694, EC 2.6.1.1). Catalysed by aspartate aminotransferase: aatA (BT_0754).

Reaction sequence 12 (genes listed for only part of it)
Step 1: 3-Phospho-D-glycerate <=> 3-Phosphonooxypyruvate. 3-Phospho-D-glycerate + NAD+ <=> 3-Phosphonooxypyruvate + NADH + H+ (R01513, EC 1.1.1.95). Catalysed by D-3-phosphoglycerate dehydrogenase / 2-oxoglutarate reductase: BT_1554.
Step 2: 3-Phosphonooxypyruvate <=> O-Phospho-L-serine. O-Phospho-L-serine + 2-Oxoglutarate <=> 3-Phosphonooxypyruvate + L-Glutamate (R04173, EC 2.6.1.52). Catalysed by phosphoserine aminotransferase: serC (BT_0565).
Step 3: O-Phospho-L-serine => L-Serine. Reaction R00582. No gene is listed for this step.

Further reactions
* L-Threonine => 2-Oxobutanoate. L-Threonine <=> 2-Oxobutanoate + Ammonia (R00996, EC 4.3.1.19). Catalysed by threonine dehydratase: ilvA (BT_1536).
* L-Methionine => S-Adenosyl-L-methionine. Orthophosphate + Diphosphate + S-Adenosyl-L-methionine <=> ATP + L-Methionine + H2O (R00177, EC 2.5.1.6). Catalysed by S-adenosylmethionine synthetase: metK (BT_0244).
* D-Fructose 1,6-bisphosphate <=> D-Glyceraldehyde 3-phosphate. D-Fructose 1,6-bisphosphate <=> Glycerone phosphate + D-Glyceraldehyde 3-phosphate (R01068, EC 4.1.2.13). Catalysed by fructose-bisphosphate aldolase, class I: fbaB (BT_2416).
* Prephenate => 3-(4-Hydroxyphenyl)pyruvate. Prephenate + NAD+ <=> 3-(4-Hydroxyphenyl)pyruvate + CO2 + NADH + H+ (R01728, EC 1.3.1.12). Catalysed by cyclohexadieny/prephenate dehydrogenase: tyrC (BT_2597).
* 3-(4-Hydroxyphenyl)pyruvate => L-Tyrosine. L-Tyrosine + 2-Oxoglutarate <=> 3-(4-Hydroxyphenyl)pyruvate + L-Glutamate (R00734, EC 2.6.1.1). Catalysed by aspartate aminotransferase: aatA.
* L-Arogenate => L-Tyrosine. L-Arogenate + NAD+ <=> L-Tyrosine + CO2 + NADH + H+ (R00732, EC 1.3.1.43). Catalysed by cyclohexadieny/prephenate dehydrogenase: tyrC.
* L-Arogenate => L-Phenylalanine. L-Arogenate <=> L-Phenylalanine + H2O + CO2 (R00691, EC 4.2.1.51). Catalysed by prephenate dehydratase: pheA.
* D-Ribose 5-phosphate => 5-Phospho-alpha-D-ribose 1-diphosphate. ATP + D-Ribose 5-phosphate <=> AMP + 5-Phospho-alpha-D-ribose 1-diphosphate (R01049, EC 2.7.6.1). Catalysed by ribose-phosphate pyrophosphokinase: prsA (BT_0728).
* L-Aspartate <=> Oxaloacetate. L-Aspartate + 2-Oxoglutarate <=> Oxaloacetate + L-Glutamate (R00355, EC 2.6.1.1). Catalysed by aspartate aminotransferase: aatA.
* L-Glutamate => L-Glutamine. ATP + L-Glutamate + Ammonia <=> ADP + Orthophosphate + L-Glutamine (R00253, EC 6.3.1.2). Catalysed by glutamine synthetase: BT_0597, glnA (BT_1441).
* Glycine <=> L-Serine. 5,10-Methylenetetrahydrofolate + Glycine + H2O <=> Tetrahydrofolate + L-Serine (R00945, EC 2.1.2.1). Catalysed by glycine hydroxymethyltransferase: glyA (BT_1318).
* L-Serine => Pyruvate. L-Serine <=> Pyruvate + Ammonia (R00220, EC 4.3.1.17, 4.3.1.19). Catalysed by L-serine dehydratase: sdaA (BT_0900); threonine dehydratase: ilvA.
* (S)-1-Pyrroline-5-carboxylate => L-Proline. L-Proline + NAD+ <=> (S)-1-Pyrroline-5-carboxylate + NADH + H+ (R01248, EC 1.5.1.2). Catalysed by pyrroline-5-carboxylate reductase: proC.
* L-Leucine <=> 4-Methyl-2-oxopentanoate. L-Leucine + 2-Oxoglutarate <=> 4-Methyl-2-oxopentanoate + L-Glutamate (R01090, EC 2.6.1.42). Catalysed by branched-chain amino acid aminotransferase: ilvE.

This pathway is Biosynthesis of amino acids - Bartonella tribocorum CIP 105476.
KEGG pathway btr01230
Class: Pathway map

Modules complete in this genome
* Shikimate pathway, phosphoenolpyruvate + erythrose-4P => chorismate (M00022)
* Ornithine biosynthesis, glutamate => ornithine (M00028)
* Citrate cycle, first carbon oxidation, oxaloacetate => 2-oxoglutarate (M00010)
* Glycolysis, core module involving three-carbon compounds (M00002)
* PRPP biosynthesis, ribose-5P => PRPP (M00005)
* Pentose phosphate pathway, non-oxidative phase, fructose-6P => ribose-5P (M00007)
* Proline biosynthesis, glutamate => proline (M00015)
* Lysine biosynthesis, succinyl-DAP pathway, aspartate => lysine (M00016)
* Threonine biosynthesis, aspartate => homoserine => threonine (M00018)
* Arginine biosynthesis, ornithine => arginine (M00844)
